Model Exported from COBRA Toolbox (emilpaulitz/PCM): MetaCyc:pyrimidine deoxyribonucleotides de novo biosynthesis II
Organism: an organism or community that the file does not name
10 reactions and 3 genes.

- Adenosine 5-triphosphate + H+, proton + dTDP + 0.0486281 prot_O49203 => Adenosine 5-diphosphate + dTTP in the chloroplast. ATP:dTDP phosphotransferase (EC 2.7.4.6), encoded by At4g11010.
- Adenosine 5-diphosphate + dTTP + 0.00342846 prot_O49203 => Adenosine 5-triphosphate + H+, proton + dTDP in the chloroplast. ATP:dTDP phosphotransferase (reversible) (EC 2.7.4.6), encoded by At4g11010.
- Adenosine 5-triphosphate + H+, proton + dTDP + 0.0487018 prot_Q8LAH8 => Adenosine 5-diphosphate + dTTP in the chloroplast. ATP:dTDP phosphotransferase (EC 2.7.4.6), encoded by At4g23900.
- Adenosine 5-diphosphate + dTTP + 0.00343365 prot_Q8LAH8 => Adenosine 5-triphosphate + H+, proton + dTDP in the chloroplast. ATP:dTDP phosphotransferase (reversible) (EC 2.7.4.6), encoded by At4g23900.
- Adenosine 5-triphosphate + H+, proton + dTDP + 0.0482804 prot_O64903 => Adenosine 5-diphosphate + dTTP in the chloroplast. ATP:dTDP phosphotransferase (EC 2.7.4.6), encoded by At5g63310.
- Adenosine 5-diphosphate + dTTP + 0.00340394 prot_O64903 => Adenosine 5-triphosphate + H+, proton + dTDP in the chloroplast. ATP:dTDP phosphotransferase (reversible) (EC 2.7.4.6), encoded by At5g63310.
- Adenosine 5-triphosphate + H+, proton + dTMP + 0.447846 prot_standard => Adenosine 5-diphosphate + dTDP in the chloroplast. ATP:dTMP phosphotransferase (EC 2.7.4.12, 2.7.4.9), no gene assigned. Imported from aragem model, gpr from Uniprot
- H2O, water + H+, proton + dUTP + 0.447846 prot_standard => Diphosphate, Pyrophosphate + dUMP in the chloroplast. dUTP nucleotidohydrolase (EC 3.6.1.23), no gene assigned. Evidence and GPR from Uniprot or BRENDA
- Formate + Uridine triphosphate + H+, proton + 0.447846 prot_standard => H2O, water + dUTP + CO2, carbon dioxide in the chloroplast. UTP:formate 2'-oxidoreductase (EC 1.1.98.6), no gene assigned. Evidence and GPR from Uniprot or BRENDA
- H2O, water + dCTP + 0.447846 prot_standard => 3 H+, proton + dUTP + Ammonia in the chloroplast. dCTP aminohydrolase (EC 3.5.4.13), no gene assigned. Evidence and GPR from Uniprot or BRENDA

Genes: At4g11010, At4g23900, At5g63310